Cardiolipin Biosynthesis CL(i-12:0/13:0/a-17:0/i-17:0) (SMP0306119)

Organism: Mus musculus
Category: Metabolite Pathway / Metabolic

Summary
Cardiolipin (CL) is an important component of the inner mitochondrial membrane where it constitutes about 20% of the total lipid composition. It is essential for the optimal function of numerous enzymes that are involved in mitochondrial energy metabolism (Wikipedia). Cardiolipin biosynthesis occurs mainly in the mitochondria, but there also exists an alternative synthesis route for CDP-diacylglycerol that takes place in the endoplasmic reticulum. This second route may supplement this pathway. All membrane-localized enzymes are coloured dark green in the image. First, dihydroxyacetone phosphate (or glycerone phosphate) from glycolysis is used by the cytosolic enzyme glycerol-3-phosphate dehydrogenase [NAD(+)] to synthesize sn-glycerol 3-phosphate. Second, the mitochondrial outer membrane enzyme glycerol-3-phosphate acyltransferase esterifies an acyl-group to the sn-1 position of sn-glycerol 3-phosphate to form 1-acyl-sn-glycerol 3-phosphate (lysophosphatidic acid or LPA). Third, the enzyme 1-acyl-sn-glycerol-3-phosphate acyltransferase converts LPA into phosphatidic acid (PA or 1,2-diacyl-sn-glycerol 3-phosphate) by esterifying an acyl-group to the sn-2 position of the glycerol backbone. PA is then transferred to the inner mitochondrial membrane to continue cardiolipin synthesis. Fourth, magnesium-dependent phosphatidate cytidylyltransferase catalyzes the conversion of PA into CDP-diacylglycerol. Fifth, CDP-diacylglycerol--glycerol-3-phosphate 3-phosphatidyltransferase synthesizes phosphatidylglycerophosphate (PGP). Sixth, phosphatidylglycerophosphatase and protein-tyrosine phosphatase dephosphorylates PGP to form phosphatidylglycerol (PG). Last, cardiolipin synthase catalyzes the synthesis of cardiolipin by transferring a phosphatidyl group from a second CDP-diacylglycerol to PG. It requires a divalent metal cation cofactor.

Reactions among these elements
1. Dihydroxyacetone phosphate + NADH => Glycerol 3-phosphate + NAD; catalyst: Glycerol-3-phosphate dehydrogenase [NAD(+)], cytoplasmic (Gpd1)
2. Isododecanoyl-CoA + Glycerol 3-phosphate => Coenzyme A + LysoPA(i-12:0/0:0); catalyst: Glycerol-3-phosphate acyltransferase

Proteins
Glycerol-3-phosphate dehydrogenase [NAD(+)], cytoplasmic (Gpd1, P13707); Glycerol-3-phosphate dehydrogenase [NAD(+)], cytoplasmic (Gpd1, Q5DTS5); 1-Acyl-sn-glycerol-3-phosphate acyltransferase epsilon (Agpat5, Q9D1E8); 1-acyl-sn-glycerol-3-phosphate acyltransferase epsilon (Agpat5, Q8CGN6); Phosphatidate cytidylyltransferase 2 (Cds2, Q99L43); Phosphatidate cytidylyltransferase 2 (Cds2, Q6NSU1); CDP-diacylglycerol--glycerol-3-phosphate 3-phosphatidyltransferase, mitochondrial (Pgs1, Q8BHF7); CDP-diacylglycerol--glycerol-3-phosphate 3-phosphatidyltransferase, mitochondrial (Pgs1, Q8R4R7); Phosphatidylglycerophosphatase and protein-tyrosine phosphatase 1 (Ptpmt1, Q66GT5); Phosphatidylglycerophosphatase and protein-tyrosine phosphatase 1 (Ptpmt1, Q9D622); Glycerol-3-phosphate acyltransferase; Cardiolipin synthase

Genes in the diagram
Gpam, Crls1

Metabolites
CDP-DG(a-17:0/i-17:0); Coenzyme A; Cytidine monophosphate; Cytidine triphosphate; Dihydroxyacetone phosphate; Glycerol 3-phosphate; Hydrogen Ion; Isododecanoyl-CoA; LysoPA(i-12:0/0:0); NAD; NADH; PG(16:0/16:0); Phosphate; Pyrophosphate; Tridecanoyl-CoA; Water

References
PMID 3027100, PMID 3755721, PMID 3015943, PMID 1721057, PMID 16682971, PMID 16141072